Transport in Klebsiella pneumoniae VAKPC278
Subsystem of AGORA2 Klebsiella pneumoniae VAKPC278, a genome-scale metabolic model of Klebsiella pneumoniae VAKPC278, version 2.01. It holds 4 reactions.
Reactions are grouped by the subsystem they have in other AGORA2 strains.

reaction | equation | compartment | EC | gene rule | PMID
Benzoate Transport (Diffusion), periplasmatic | benzoate [periplasm] <-> benzoate [cytoplasm] | several | - | - | -
Mucolactone diffusion extracellular to periplasm | mucolactone [extracellular] <-> mucolactone [periplasm] | several | - | - | -
Mucolactone transport in via proton symport reversible periplasmatic | proton [periplasm] + mucolactone [periplasm] <-> proton [cytoplasm] + mucolactone [cytoplasm] | several | - | - | -
Trimethylamine N-oxide transport via proton symport, reversible, periplasmatic | proton [periplasm] + Trimethylamine N-oxide [periplasm] <-> proton [cytoplasm] + Trimethylamine N-oxide [cytoplasm] | several | - | - | -